C4 photosynthetic carbon assimilation cycle, PEPCK type in an organism or community that the file does not name
Subsystem of filtered-Reactions.tbl (DriesClose/Validation-PaRMMoSaHN), a genome-scale metabolic model of an organism or community that the file does not name. It holds 10 reactions and 8 genes.

1. (S)-Malate:NADP+ oxidoreductase(oxaloacetate-decarboxylating), EC 1.1.1.40
   NADP + L-Malate → CO2 + Pyruvate + NADPH  (cytosol)
   Genes: EGBHEG_11270 or EGBHEG_11775

2. ATP:pyruvate,phosphate phosphotransferase, EC 2.7.9.1
   Phosphate + Pyruvate + ATP → PPi + 2 H+ + AMP + Phosphoenolpyruvate  (cytosol)
   Genes: EGBHEG_17365

3. L-Aspartate:2-oxoglutarate aminotransferase, EC 2.6.1.1
   2-Oxoglutarate + L-Aspartate ⇌ L-Glutamate + Oxaloacetate  (cytosol)
   Genes: EGBHEG_00200 or EGBHEG_09735 or EGBHEG_10665

4. L-Phenylalanine:2-oxoglutarate aminotransferase, EC 2.6.1.1, 2.6.1.57, 2.6.1.27
   2-Oxoglutarate + L-Phenylalanine ⇌ L-Glutamate + Phenylpyruvate  (cytosol)
   Genes: EGBHEG_00200 or EGBHEG_09735 or EGBHEG_10665

5. L-Tyrosine:2-oxoglutarate aminotransferase, EC 2.6.1.1
   2-Oxoglutarate + L-Tyrosine ⇌ L-Glutamate + p-hydroxyphenylpyruvate  (cytosol)
   Genes: EGBHEG_00200 or EGBHEG_09735 or EGBHEG_10665

6. L-Cysteine:2-oxoglutarate aminotransferase, EC 2.6.1.1
   2-Oxoglutarate + L-Cysteine ⇌ L-Glutamate + Mercaptopyruvate  (cytosol)
   Genes: EGBHEG_00200 or EGBHEG_09735 or EGBHEG_10665

7. L-Cysteate:2-oxoglutarate aminotransferase, EC 2.6.1.1
   2-Oxoglutarate + L-Cysteate ⇌ L-Glutamate + 3-Sulfopyruvate  (cytosol)
   Genes: EGBHEG_00200 or EGBHEG_09735 or EGBHEG_10665

8. 3-Sulfino-L-alanine:2-oxoglutarate aminotransferase, EC 2.6.1.1
   2-Oxoglutarate + 3-Sulfinoalanine ⇌ L-Glutamate + 3-Sulfinopyruvate  (cytosol)
   Genes: EGBHEG_00200 or EGBHEG_09735 or EGBHEG_10665

9. L-erythro-4-Hydroxyglutamate:2-oxoglutarate aminotransferase, EC 2.6.1.1
   2-Oxoglutarate + (2S,4R)-2-amino-4-hydroxypentanedioate ⇌ L-Glutamate + (2R)-2-hydroxy-4-oxopentanedioate  (cytosol)
   Genes: EGBHEG_00200 or EGBHEG_09735 or EGBHEG_10665

10. oxaloacetate carboxy-lyase (pyruvate-forming), EC 1.1.1.38
   H+ + Oxaloacetate → CO2 + Pyruvate  (cytosol)
   Genes: EGBHEG_05000 or EGBHEG_06090 or EGBHEG_11270 or EGBHEG_11775

Genes: EGBHEG_17365, EGBHEG_11270, EGBHEG_11775, EGBHEG_05000, EGBHEG_06090, EGBHEG_00200, EGBHEG_09735, EGBHEG_10665